Annotated_Hydrocow_Kbase (AzizBenA/iABA974_SoF1_GEM): molybdenum cofactor biosynthesis
Organism: an organism or community that the file does not name
7 reactions and 7 genes.
The model file names no subsystems; reactions are grouped by the subsystem or pathway that their identifiers have in BiGG, VMH, KEGG or MetaCyc, so a group may be only a fragment of its pathway.

1. ATP phosphohydrolase (molybdate-importing) (rxn05619_c0), EC 3.6.3.29
   H2O [cytosol] + ATP [cytosol] + Molybdate [extracellular space] → ADP [cytosol] + Phosphate [cytosol] + H+ [cytosol] + Molybdate [cytosol]
   Genes: Annotated_genome.CDS.2008

2. adenylyl-molybdopterin:molybdate molybdate transferase (AMP-forming) (rxn16583_c0), EC 2.10.1.1
   H+ + Molybdate + 5'-O-{[({[(5aR,8R,9aR)-2-amino-4-oxo-6-sulfanyl-7-sulfido-3,5,5a,8,9a,10-hexahydro-4H-pyrano[3,2-g]pteridin-8-yl]methoxy}phosphinato)oxy]phosphinato}adenosine → H2O + AMP + Mo-molybdopterin  (cytosol)
   Genes: Annotated_genome.CDS.2668 and Annotated_genome.CDS.3074

3. [c0] (rxn45996_c0), EC 4.6.1.17
   H2O + (8S)-3',8-cyclo-7,8-dihydroguanosine 5'-triphosphate ⇌ PPi + 8-amino-2,12,12-trihydroxy-4,4a,5a,6,9,10,11,11a,12,12a-decahydro-[1,3,2]dioxaphosphinino[4',5':5,6]pyrano[3,2-g]pteridine 2-oxide  (cytosol)
   Genes: Annotated_genome.CDS.3073

4. [c0] (rxn41896_c0), EC 2.8.1.12
   H2O + 8-amino-2,12,12-trihydroxy-4,4a,5a,6,9,10,11,11a,12,12a-decahydro-[1,3,2]dioxaphosphinino[4',5':5,6]pyrano[3,2-g]pteridine 2-oxide + 2 Thiocarboxylated-MPT-synthases ⇌ 4 H+ + Molybdopterin + 2 C-terminal Gly-Gly residue  (cytosol)
   Genes: Annotated_genome.CDS.4480

5. thiocarboxylated molybdopterin synthase:cyclic pyranopterin monophosphate sulfurtransferase (rxn24830_c0), EC 2.8.1.12
   Molybdopterin + 2 MPT-Synthases [c0] → H2O + 8-amino-2,12,12-trihydroxy-4,4a,5a,6,9,10,11,11a,12,12a-decahydro-[1,3,2]dioxaphosphinino[4',5':5,6]pyrano[3,2-g]pteridine 2-oxide + 2 Thiocarboxylated-MPT-synthases  (cytosol)
   Genes: Annotated_genome.CDS.4480

6. ATP:molybdopterin adenylyltransferase (rxn16574_c0), EC 2.7.7.75
   ATP + Molybdopterin ⇌ PPi + 5'-O-{[({[(5aR,8R,9aR)-2-amino-4-oxo-6-sulfanyl-7-sulfido-3,5,5a,8,9a,10-hexahydro-4H-pyrano[3,2-g]pteridin-8-yl]methoxy}phosphinato)oxy]phosphinato}adenosine  (cytosol)
   Genes: Annotated_genome.CDS.214

7. adenylyltransferase and sulfurtransferase MOCS3 (rxn21729_c0), EC 2.7.7.80
   PPi + Carboxyadenylated-MPT-synthases → ATP + MPT-Synthases [c0]  (cytosol)
   Genes: Annotated_genome.CDS.1992